Pathway: Metabolic pathways - Horticoccus luteus (part 2 of 6)
KEGG pathway ole01100
Organism: Horticoccus luteus (Prokaryotes > Bacteria > Verrucomicrobiota > Horticoccus)
Derived from the reference map by orthology, which does not show that the pathway is active here.

Methionine biosynthesis, aspartate => homoserine => methionine (module M00017, complete in this genome):
(5) O-Succinyl-L-homoserine <=> L-Cystathionine. O-Succinyl-L-homoserine + L-Cysteine <=> L-Cystathionine + Succinate (R03260, EC 2.5.1.48). Catalysed by cystathionine gamma-synthase: K0B96_02290, K0B96_15390.
(6) From the product of step 3: L-Homoserine <=> O-Phospho-L-homoserine. ATP + L-Homoserine <=> ADP + O-Phospho-L-homoserine (R01771, EC 2.7.1.39). Catalysed by homoserine kinase: K0B96_05915.
(7) O-Phospho-L-homoserine <=> L-Cystathionine. Reaction R13363. No gene is listed for this step.
(8) L-Cystathionine <=> L-Homocysteine. L-Cystathionine + H2O <=> L-Homocysteine + Ammonia + Pyruvate (R01286, EC 4.4.1.13). Catalysed by cysteine-S-conjugate beta-lyase: K0B96_15165.
(9) L-Homocysteine <=> L-Methionine. 5-Methyltetrahydrofolate + L-Homocysteine <=> Tetrahydrofolate + L-Methionine (R00946, EC 2.1.1.13). Catalysed by 5-methyltetrahydrofolate--homocysteine methyltransferase: metH (K0B96_02380); methionine synthase / methylenetetrahydrofolate reductase (NADH): K0B96_08575. Alternatively: 5-Methyltetrahydropteroyltri-L-glutamate + L-Homocysteine <=> Tetrahydropteroyltri-L-glutamate + L-Methionine (R04405, EC 2.1.1.14). Catalysed by 5-methyltetrahydropteroyltriglutamate--homocysteine methyltransferase: K0B96_13470.

Lysine biosynthesis, DAP aminotransferase pathway, aspartate => lysine (module M00527, complete in this genome):
(1) L-Aspartate <=> 4-Phospho-L-aspartate. Reaction R00480 (K0B96_08040), as in step 1 of module M00017.
(2) 4-Phospho-L-aspartate <=> L-Aspartate 4-semialdehyde. Reaction R02291 (K0B96_09915), as in step 2 of module M00017.
(3) L-Aspartate 4-semialdehyde <=> (2S,4S)-4-Hydroxy-2,3,4,5-tetrahydrodipicolinate. L-Aspartate 4-semialdehyde + Pyruvate <=> (2S,4S)-4-Hydroxy-2,3,4,5-tetrahydrodipicolinate + H2O (R10147, EC 4.3.3.7). Catalysed by 4-hydroxy-tetrahydrodipicolinate synthase: K0B96_01810, dapA (K0B96_08365), K0B96_12770.
(4) (2S,4S)-4-Hydroxy-2,3,4,5-tetrahydrodipicolinate <=> 2,3,4,5-Tetrahydrodipicolinate. 2,3,4,5-Tetrahydrodipicolinate + NAD+ + H2O <=> (2S,4S)-4-Hydroxy-2,3,4,5-tetrahydrodipicolinate + NADH + H+ (R04198, EC 1.17.1.8). Catalysed by 4-hydroxy-tetrahydrodipicolinate reductase: dapB (K0B96_08360). Alternatively: 2,3,4,5-Tetrahydrodipicolinate + NADP+ + H2O <=> (2S,4S)-4-Hydroxy-2,3,4,5-tetrahydrodipicolinate + NADPH + H+ (R04199, EC 1.17.1.8). Catalysed by 4-hydroxy-tetrahydrodipicolinate reductase: dapB.
(5) 2,3,4,5-Tetrahydrodipicolinate <=> LL-2,6-Diaminoheptanedioate. LL-2,6-Diaminoheptanedioate + 2-Oxoglutarate <=> 2,3,4,5-Tetrahydrodipicolinate + L-Glutamate + H2O (R07613, EC 2.6.1.83). Catalysed by LL-diaminopimelate aminotransferase: K0B96_04255.
(6) LL-2,6-Diaminoheptanedioate <=> meso-2,6-Diaminoheptanedioate (R02735, EC 5.1.1.7). Catalysed by diaminopimelate epimerase: dapF (K0B96_10150).
(7) meso-2,6-Diaminoheptanedioate <=> L-Lysine. meso-2,6-Diaminoheptanedioate <=> L-Lysine + CO2 (R00451, EC 4.1.1.20). Catalysed by diaminopimelate decarboxylase: lysA (K0B96_01375), K0B96_06365.

Deoxyribonucleotide biosynthesis, ADP/GDP/CDP/UDP => dATP/dGTP/dCTP/dUTP (module M00053, complete in this genome):
(1) ADP <=> dADP. dADP + Thioredoxin disulfide + H2O <=> Thioredoxin + ADP (R02017, EC 1.17.4.1). Catalysed by ribonucleoside-diphosphate reductase alpha chain: K0B96_15825; ribonucleoside-diphosphate reductase beta chain: K0B96_15830.
(2) dADP <=> dATP. ATP + dADP <=> ADP + dATP (R01137, EC 2.7.4.6). Catalysed by nucleoside-diphosphate kinase: ndk (K0B96_08935).
(3) New starting compound: GDP <=> dGDP. dGDP + Thioredoxin disulfide + H2O <=> GDP + Thioredoxin (R02019, EC 1.17.4.1). Catalysed by ribonucleoside-diphosphate reductase alpha chain: K0B96_15825; ribonucleoside-diphosphate reductase beta chain: K0B96_15830.
(4) dGDP <=> dGTP. ATP + dGDP <=> ADP + dGTP (R01857, EC 2.7.4.6). Catalysed by nucleoside-diphosphate kinase: ndk.
(5) New starting compound: CDP <=> dCDP. dCDP + Thioredoxin disulfide + H2O <=> Thioredoxin + CDP (R02024, EC 1.17.4.1). Catalysed by ribonucleoside-diphosphate reductase alpha chain: K0B96_15825; ribonucleoside-diphosphate reductase beta chain: K0B96_15830.
(6) dCDP <=> dCTP. ATP + dCDP <=> ADP + dCTP (R02326, EC 2.7.4.6). Catalysed by nucleoside-diphosphate kinase: ndk.
(7) New starting compound: UDP <=> dUDP. dUDP + Thioredoxin disulfide + H2O <=> Thioredoxin + UDP (R02018, EC 1.17.4.1). Catalysed by ribonucleoside-diphosphate reductase alpha chain: K0B96_15825; ribonucleoside-diphosphate reductase beta chain: K0B96_15830.
(8) dUDP <=> dUTP. ATP + dUDP <=> ADP + dUTP (R02331, EC 2.7.4.6). Catalysed by nucleoside-diphosphate kinase: ndk.

PreQ1 biosynthesis, GTP => 7-Aminomethyl-7-deazaguanine (module M00988, complete in this genome):
(1) GTP <=> Formamidopyrimidine nucleoside triphosphate. Reaction R00428 (folE2), as in step 1 of module M00126.
(2) Formamidopyrimidine nucleoside triphosphate <=> 2,5-Diaminopyrimidine nucleoside triphosphate. Reaction R05046 (folE2), as in step 2 of module M00126.
(3) 2,5-Diaminopyrimidine nucleoside triphosphate <=> 2,5-Diamino-6-(5'-triphosphoryl-3',4'-trihydroxy-2'-oxopentyl)-amino-4-oxopyrimidine. Reaction R05048 (folE2), as in step 3 of module M00126.
(4) 2,5-Diamino-6-(5'-triphosphoryl-3',4'-trihydroxy-2'-oxopentyl)-amino-4-oxopyrimidine <=> 7,8-Dihydroneopterin 3'-triphosphate. Reaction R04639 (folE2), as in step 4 of module M00126.
(5) 7,8-Dihydroneopterin 3'-triphosphate <=> 6-Carboxy-5,6,7,8-tetrahydropterin. 7,8-Dihydroneopterin 3'-triphosphate + H2O <=> 6-Carboxy-5,6,7,8-tetrahydropterin + Acetaldehyde + Triphosphate (R09959, EC 4.1.2.50). Catalysed by 6-pyruvoyltetrahydropterin/6-carboxytetrahydropterin synthase: K0B96_13070.
(6) 6-Carboxy-5,6,7,8-tetrahydropterin <=> 7-Carboxy-7-carbaguanine. 6-Carboxy-5,6,7,8-tetrahydropterin <=> 7-Carboxy-7-carbaguanine + Ammonia (R10002, EC 4.3.99.3). Catalysed by 7-carboxy-7-deazaguanine synthase: K0B96_17265.
(7) 7-Carboxy-7-carbaguanine <=> 7-Cyano-7-carbaguanine. 2 ATP + Ammonia + 7-Carboxy-7-carbaguanine <=> 2 AMP + 2 Diphosphate + 7-Cyano-7-carbaguanine (R09978, EC 6.3.4.20). Catalysed by 7-cyano-7-deazaguanine synthase: queC (K0B96_17270).
(8) 7-Cyano-7-carbaguanine <=> 7-Aminomethyl-7-carbaguanine. 7-Aminomethyl-7-carbaguanine + 2 NADP+ <=> 7-Cyano-7-carbaguanine + 2 NADPH + 2 H+ (R07605, EC 1.7.1.13). Catalysed by 7-cyano-7-deazaguanine reductase: queF (K0B96_12580).

Tryptophan biosynthesis, chorismate => tryptophan (module M00023, complete in this genome):
(1) Chorismate <=> Anthranilate. Chorismate + Ammonia <=> Anthranilate + Pyruvate + H2O (R00985, EC 4.1.3.27). Catalysed by anthranilate synthase component I: trpE (K0B96_09505); anthranilate synthase component II: K0B96_11745. Alternatively: Chorismate + L-Glutamine <=> Anthranilate + Pyruvate + L-Glutamate (R00986, EC 4.1.3.27). Catalysed by anthranilate synthase component I: trpE; anthranilate synthase component II: K0B96_11745.
(2) Anthranilate <=> N-(5-Phospho-D-ribosyl)anthranilate. N-(5-Phospho-D-ribosyl)anthranilate + Diphosphate <=> Anthranilate + 5-Phospho-alpha-D-ribose 1-diphosphate (R01073, EC 2.4.2.18). Catalysed by anthranilate phosphoribosyltransferase: trpD (K0B96_06080).
(3) N-(5-Phospho-D-ribosyl)anthranilate <=> 1-(2-Carboxyphenylamino)-1-deoxy-D-ribulose 5-phosphate (R03509, EC 5.3.1.24). Catalysed by phosphoribosylanthranilate isomerase: K0B96_09875.
(4) 1-(2-Carboxyphenylamino)-1-deoxy-D-ribulose 5-phosphate <=> Indoleglycerol phosphate. 1-(2-Carboxyphenylamino)-1-deoxy-D-ribulose 5-phosphate <=> Indoleglycerol phosphate + CO2 + H2O (R03508, EC 4.1.1.48). Catalysed by indole-3-glycerol phosphate synthase: K0B96_10620.
(5) Indoleglycerol phosphate <=> L-Tryptophan. L-Serine + Indoleglycerol phosphate <=> L-Tryptophan + D-Glyceraldehyde 3-phosphate + H2O (R02722, EC 4.2.1.20). Catalysed by tryptophan synthase alpha chain: trpA (K0B96_05260); tryptophan synthase beta chain: trpB (K0B96_09005).

Ornithine biosynthesis, glutamate => ornithine (module M00028, complete in this genome):
(1) L-Glutamate <=> N-Acetyl-L-glutamate. Acetyl-CoA + L-Glutamate <=> CoA + N-Acetyl-L-glutamate (R00259, EC 2.3.1.1). Catalysed by glutamate N-acetyltransferase / amino-acid N-acetyltransferase: K0B96_01565; amino-acid N-acetyltransferase: argA (K0B96_06175); N-acetylglutamate synthase: K0B96_10240.
(2) N-Acetyl-L-glutamate <=> N-Acetyl-L-glutamate 5-phosphate. ATP + N-Acetyl-L-glutamate <=> ADP + N-Acetyl-L-glutamate 5-phosphate (R02649, EC 2.7.2.8). Catalysed by acetylglutamate kinase: argB (K0B96_01570).
(3) N-Acetyl-L-glutamate 5-phosphate <=> N-Acetyl-L-glutamate 5-semialdehyde. N-Acetyl-L-glutamate 5-semialdehyde + Orthophosphate + NADP+ <=> N-Acetyl-L-glutamate 5-phosphate + NADPH + H+ (R03443, EC 1.2.1.38). Catalysed by N-acetyl-gamma-glutamyl-phosphate reductase: argC (K0B96_01555).
(4) N-Acetyl-L-glutamate 5-semialdehyde <=> N-Acetylornithine. N-Acetylornithine + 2-Oxoglutarate <=> N-Acetyl-L-glutamate 5-semialdehyde + L-Glutamate (R02283, EC 2.6.1.11). Catalysed by acetylornithine/N-succinyldiaminopimelate aminotransferase: K0B96_01575.
(5) N-Acetylornithine <=> L-Ornithine. N-Acetylornithine + H2O <=> Acetate + L-Ornithine (R00669, EC 3.5.1.16). Catalysed by acetylornithine deacetylase: K0B96_11820. Alternatively: N-Acetylornithine + L-Glutamate <=> L-Ornithine + N-Acetyl-L-glutamate (R02282, EC 2.3.1.35). Catalysed by glutamate N-acetyltransferase / amino-acid N-acetyltransferase: K0B96_01565.

Pyrimidine degradation, uracil => beta-alanine, thymine => 3-aminoisobutanoate (module M00046, complete in this genome):
(1) Uracil <=> 5,6-Dihydrouracil. 5,6-Dihydrouracil + NAD+ <=> Uracil + NADH + H+ (R00977, EC 1.3.1.1). Catalysed by dihydropyrimidine dehydrogenase (NAD+) subunit PreT: K0B96_12520; dihydropyrimidine dehydrogenase (NAD+) subunit PreA: preA (K0B96_12525).
(2) 5,6-Dihydrouracil <=> 3-Ureidopropionate. 5,6-Dihydrouracil + H2O <=> 3-Ureidopropionate (R02269, EC 3.5.2.2). Catalysed by dihydropyrimidinase: hydA (K0B96_12540).
(3) 3-Ureidopropionate <=> beta-Alanine. 3-Ureidopropionate + H2O <=> beta-Alanine + CO2 + Ammonia (R00905, EC 3.5.1.6). Catalysed by beta-ureidopropionase / N-carbamoyl-L-amino-acid hydrolase: K0B96_12515.
(4) New starting compound: Thymine <=> (R)-5,6-Dihydrothymine. (R)-5,6-Dihydrothymine + NAD+ <=> Thymine + NADH + H+ (R11026, EC 1.3.1.1). Catalysed by dihydropyrimidine dehydrogenase (NAD+) subunit PreT: K0B96_12520; dihydropyrimidine dehydrogenase (NAD+) subunit PreA: preA.
(5) (R)-5,6-Dihydrothymine <=> (R)-3-Ureidoisobutyrate. (R)-5,6-Dihydrothymine + H2O <=> (R)-3-Ureidoisobutyrate (R03055, EC 3.5.2.2). Catalysed by dihydropyrimidinase: hydA.
(6) (R)-3-Ureidoisobutyrate <=> (R)-3-Amino-2-methylpropanoate. (R)-3-Ureidoisobutyrate + H2O <=> (R)-3-Amino-2-methylpropanoate + CO2 + Ammonia (R04666, EC 3.5.1.6). Catalysed by beta-ureidopropionase / N-carbamoyl-L-amino-acid hydrolase: K0B96_12515.

Methylcitrate cycle (module M00982, complete in this genome):
(1) Oxaloacetate + Propanoyl-CoA <=> 2-Methylcitrate. 2-Methylcitrate + CoA <=> Propanoyl-CoA + Oxaloacetate + H2O (R00931, EC 2.3.3.5). Catalysed by 2-methylcitrate synthase: prpC.
(2) 2-Methylcitrate <=> 2-Methyl-trans-aconitate. Reaction R11263. No gene is listed for this step.
(3) 2-Methyl-trans-aconitate <=> (Z)-But-2-ene-1,2,3-tricarboxylate. Reaction R11264. No gene is listed for this step.
- Alternative to steps 2-3: 2-Methylcitrate <=> (Z)-But-2-ene-1,2,3-tricarboxylate. 2-Methylcitrate <=> (Z)-But-2-ene-1,2,3-tricarboxylate + H2O (R04424, EC 4.2.1.79). Catalysed by 2-methylcitrate dehydratase: K0B96_01290.
(4) (Z)-But-2-ene-1,2,3-tricarboxylate <=> (2S,3R)-3-Hydroxybutane-1,2,3-tricarboxylate. Reaction R04425. No gene is listed for this step.
(5) (2S,3R)-3-Hydroxybutane-1,2,3-tricarboxylate <=> Succinate. (2S,3R)-3-Hydroxybutane-1,2,3-tricarboxylate <=> Pyruvate + Succinate (R00409, EC 4.1.3.30). Catalysed by methylisocitrate lyase: prpB (K0B96_01300).
(6) Succinate <=> Fumarate. Reaction R02164 (K0B96_01350, K0B96_01355, K0B96_01345), as in step 8 of module M00009.
(7) Fumarate <=> (S)-Malate. Reaction R01082 (K0B96_12400, K0B96_02850), as in step 9 of module M00009.
(8) (S)-Malate <=> Oxaloacetate. Reaction R00342 (K0B96_01730), as in step 10 of module M00009.

Guanine ribonucleotide biosynthesis, IMP => GDP,GTP (module M00050, complete in this genome):
(1) IMP <=> Xanthosine 5'-phosphate. IMP + NAD+ + H2O <=> Xanthosine 5'-phosphate + NADH + H+ (R01130, EC 1.1.1.205). Catalysed by IMP dehydrogenase: K0B96_06385.
(2) Xanthosine 5'-phosphate <=> GMP. ATP + Xanthosine 5'-phosphate + Ammonia <=> AMP + Diphosphate + GMP (R01230, EC 6.3.5.2). Catalysed by GMP synthase (glutamine-hydrolysing): guaA (K0B96_03830). Alternatively: ATP + Xanthosine 5'-phosphate + L-Glutamine + H2O <=> AMP + Diphosphate + GMP + L-Glutamate (R01231, EC 6.3.5.2). Catalysed by GMP synthase (glutamine-hydrolysing): guaA.
(3) GMP <=> GDP. ATP + GMP <=> ADP + GDP (R00332, EC 2.7.4.8). Catalysed by guanylate kinase: K0B96_00235.
(4) GDP <=> GTP. ATP + GDP <=> ADP + GTP (R00330, EC 2.7.4.6). Catalysed by nucleoside-diphosphate kinase: ndk.

Pyrimidine ribonucleotide biosynthesis, UMP => UDP/UTP,CDP/CTP (module M00052, complete in this genome):
(1) UMP <=> UDP. ATP + UMP <=> ADP + UDP (R00158, EC 2.7.4.22). Catalysed by uridylate kinase: pyrH (K0B96_11395).
(2) UDP <=> UTP. ATP + UDP <=> ADP + UTP (R00156, EC 2.7.4.6). Catalysed by nucleoside-diphosphate kinase: ndk.
(3) UTP <=> CTP. ATP + UTP + Ammonia <=> ADP + Orthophosphate + CTP (R00571, EC 6.3.4.2). Catalysed by CTP synthase: K0B96_05195. Alternatively: ATP + UTP + L-Glutamine + H2O <=> ADP + Orthophosphate + CTP + L-Glutamate (R00573, EC 6.3.4.2). Catalysed by CTP synthase: K0B96_05195.
(4) CTP <=> CDP. ATP + CDP <=> ADP + CTP (R00570, EC 2.7.4.6). Catalysed by nucleoside-diphosphate kinase: ndk.

ADP-LDmanHep biosynthesis, sedoheptulose-7P => ADP-LDmanHep (module M00064, complete in this genome):
(1) Sedoheptulose 7-phosphate <=> D-glycero-beta-D-manno-Heptose 7-phosphate (R05645, EC 5.3.1.28). Catalysed by D-sedoheptulose 7-phosphate isomerase: K0B96_03160.
(2) D-glycero-beta-D-manno-Heptose 7-phosphate <=> D-glycero-beta-D-manno-Heptose 1,7-bisphosphate. ATP + D-glycero-beta-D-manno-Heptose 7-phosphate <=> ADP + D-glycero-beta-D-manno-Heptose 1,7-bisphosphate (R05646, EC 2.7.1.167). Catalysed by D-glycero-beta-D-manno-heptose-7-phosphate kinase: K0B96_13995.
(3) D-glycero-beta-D-manno-Heptose 1,7-bisphosphate <=> D-glycero-beta-D-manno-Heptose 1-phosphate. D-glycero-beta-D-manno-Heptose 1,7-bisphosphate + H2O <=> D-glycero-beta-D-manno-Heptose 1-phosphate + Orthophosphate (R05647, EC 3.1.3.82). Catalysed by D-glycero-D-manno-heptose 1,7-bisphosphate phosphatase: K0B96_14000.
(4) D-glycero-beta-D-manno-Heptose 1-phosphate <=> ADP-D-glycero-beta-D-manno-heptose. ATP + D-glycero-beta-D-manno-Heptose 1-phosphate <=> Diphosphate + ADP-D-glycero-beta-D-manno-heptose (R05644, EC 2.7.7.70). Catalysed by D-glycero-beta-D-manno-heptose 1-phosphate adenylyltransferase: K0B96_02110.
(5) ADP-D-glycero-beta-D-manno-heptose <=> ADP-L-glycero-beta-D-manno-heptose (R05176, EC 5.1.3.20). Catalysed by ADP-L-glycero-D-manno-heptose 6-epimerase: rfaD (K0B96_04080).

NAD biosynthesis, aspartate => quinolinate => NAD (module M00115, complete in this genome):
(1) L-Aspartate <=> Iminoaspartate. L-Aspartate + Oxygen <=> Iminoaspartate + Hydrogen peroxide (R00481, EC 1.4.3.16). Catalysed by L-aspartate oxidase: nadB (K0B96_00245).
(2) Iminoaspartate <=> Quinolinate. Quinolinate + 2 H2O + Orthophosphate <=> Iminoaspartate + Glycerone phosphate (R04292, EC 2.5.1.72). Catalysed by quinolinate synthase: nadA (K0B96_00260).
(3) Quinolinate <=> Nicotinate D-ribonucleotide. Nicotinate D-ribonucleotide + Diphosphate + CO2 <=> Quinolinate + 5-Phospho-alpha-D-ribose 1-diphosphate (R03348, EC 2.4.2.19). Catalysed by nicotinate-nucleotide pyrophosphorylase (carboxylating): nadC (K0B96_00250).
(4) Nicotinate D-ribonucleotide <=> Deamino-NAD+. ATP + Nicotinate D-ribonucleotide <=> Diphosphate + Deamino-NAD+ (R03005, EC 2.7.7.18). Catalysed by nicotinate-nucleotide adenylyltransferase: nadD (K0B96_15905).
(5) Deamino-NAD+ <=> NAD+. ATP + Deamino-NAD+ + L-Glutamine + H2O <=> AMP + Diphosphate + NAD+ + L-Glutamate (R00257, EC 6.3.5.1). Catalysed by NAD+ synthase (glutamine-hydrolysing): K0B96_10575.

Coenzyme A biosynthesis, pantothenate => CoA (module M00120, complete in this genome):
(1) Pantothenate <=> D-4'-Phosphopantothenate. ATP + Pantothenate <=> ADP + D-4'-Phosphopantothenate (R03018, EC 2.7.1.33). Catalysed by type III pantothenate kinase: K0B96_13865.
(2) D-4'-Phosphopantothenate <=> (R)-4'-Phosphopantothenoyl-L-cysteine. CTP + D-4'-Phosphopantothenate + L-Cysteine <=> CMP + Diphosphate + (R)-4'-Phosphopantothenoyl-L-cysteine (R04231, EC 6.3.2.5). Catalysed by phosphopantothenoylcysteine decarboxylase / phosphopantothenate---cysteine ligase: coaBC (K0B96_13870).
(3) (R)-4'-Phosphopantothenoyl-L-cysteine <=> Pantetheine 4'-phosphate. (R)-4'-Phosphopantothenoyl-L-cysteine <=> Pantetheine 4'-phosphate + CO2 (R03269, EC 4.1.1.36). Catalysed by phosphopantothenoylcysteine decarboxylase / phosphopantothenate---cysteine ligase: coaBC.
(4) Pantetheine 4'-phosphate <=> Dephospho-CoA. ATP + Pantetheine 4'-phosphate <=> Diphosphate + Dephospho-CoA (R03035, EC 2.7.7.3). Catalysed by pantetheine-phosphate adenylyltransferase: coaD (K0B96_09680).
(5) Dephospho-CoA <=> CoA. ATP + Dephospho-CoA <=> ADP + CoA (R00130, EC 2.7.1.24). Catalysed by dephospho-CoA kinase: coaE (K0B96_08080).

Molybdenum cofactor biosynthesis, GTP => molybdenum cofactor (module M00880, complete in this genome):
(1) GTP <=> (8S)-3',8-Cyclo-7,8-dihydroguanosine 5'-triphosphate. GTP + S-Adenosyl-L-methionine + Reduced acceptor <=> (8S)-3',8-Cyclo-7,8-dihydroguanosine 5'-triphosphate + 5'-Deoxyadenosine + L-Methionine + Acceptor (R09394, EC 4.1.99.22). Catalysed by GTP 3',8-cyclase: moaA (K0B96_00400).
(2) (8S)-3',8-Cyclo-7,8-dihydroguanosine 5'-triphosphate <=> Precursor Z. (8S)-3',8-Cyclo-7,8-dihydroguanosine 5'-triphosphate + H2O <=> Precursor Z + Diphosphate (R11372, EC 4.6.1.17). Catalysed by cyclic pyranopterin monophosphate synthase: moaC (K0B96_00330).
(3) Precursor Z <=> Molybdopterin. Precursor Z + 2 Thiocarboxy-[sulfur-carrier protein] <=> Molybdopterin + 2 Sulfur-carrier protein (R09395, EC 2.8.1.12). Catalysed by molybdopterin synthase catalytic subunit: K0B96_00320.
(4) Molybdopterin <=> Adenylated molybdopterin. ATP + Molybdopterin <=> Diphosphate + Adenylated molybdopterin (R09726, EC 2.7.7.75). Catalysed by molybdopterin adenylyltransferase: mog (K0B96_04900).
(5) Adenylated molybdopterin <=> Molybdoenzyme molybdenum cofactor. Adenylated molybdopterin + Molybdate <=> Molybdoenzyme molybdenum cofactor + AMP + H2O (R09735, EC 2.10.1.1). Catalysed by molybdopterin molybdotransferase: K0B96_00350.

Adenine ribonucleotide biosynthesis, IMP => ADP,ATP (module M00049, complete in this genome):
(1) IMP <=> N6-(1,2-Dicarboxyethyl)-AMP. GTP + IMP + L-Aspartate <=> GDP + Orthophosphate + N6-(1,2-Dicarboxyethyl)-AMP (R01135, EC 6.3.4.4). Catalysed by adenylosuccinate synthase: K0B96_05935.
(2) N6-(1,2-Dicarboxyethyl)-AMP <=> AMP. N6-(1,2-Dicarboxyethyl)-AMP <=> Fumarate + AMP (R01083, EC 4.3.2.2). Catalysed by adenylosuccinate lyase: purB.
(3) AMP <=> ADP. ATP + AMP <=> 2 ADP (R00127, EC 2.7.4.3). Catalysed by adenylate kinase: K0B96_01985.
(4) ADP <=> ATP. ATP + NDP <=> ADP + Nucleoside triphosphate (R00331, EC 2.7.4.6). Catalysed by nucleoside-diphosphate kinase: ndk.

CMP-KDO biosynthesis, ribulose-5P => CMP-KDO (module M00063, complete in this genome):
(1) D-Ribulose 5-phosphate <=> D-Arabinose 5-phosphate. D-Arabinose 5-phosphate <=> D-Ribulose 5-phosphate (R01530, EC 5.3.1.13). Catalysed by arabinose-5-phosphate isomerase: K0B96_02740.
(2) D-Arabinose 5-phosphate <=> 3-Deoxy-D-manno-octulosonate 8-phosphate. 3-Deoxy-D-manno-octulosonate 8-phosphate + Orthophosphate <=> Phosphoenolpyruvate + D-Arabinose 5-phosphate + H2O (R03254, EC 2.5.1.55). Catalysed by 2-dehydro-3-deoxyphosphooctonate aldolase (KDO 8-P synthase): kdsA (K0B96_05200).
(3) 3-Deoxy-D-manno-octulosonate 8-phosphate <=> 3-Deoxy-D-manno-octulosonate. 3-Deoxy-D-manno-octulosonate 8-phosphate + H2O <=> 3-Deoxy-D-manno-octulosonate + Orthophosphate (R03350, EC 3.1.3.45). Catalysed by 3-deoxy-D-manno-octulosonate 8-phosphate phosphatase (KDO 8-P phosphatase): K0B96_11185.
(4) 3-Deoxy-D-manno-octulosonate <=> CMP-3-deoxy-D-manno-octulosonate. CTP + 3-Deoxy-D-manno-octulosonate <=> Diphosphate + CMP-3-deoxy-D-manno-octulosonate (R03351, EC 2.7.7.38). Catalysed by 3-deoxy-manno-octulosonate cytidylyltransferase (CMP-KDO synthetase): kdsB (K0B96_14410).

Glycine cleavage system (module M00621, complete in this genome):
(1) Glycine + Lipoylprotein <=> [Protein]-S8-aminomethyldihydrolipoyllysine + CO2 (R03425, EC 1.4.4.2). Catalysed by glycine cleavage system P protein (glycine dehydrogenase): gcvP (K0B96_04365).
(2) [Protein]-S8-aminomethyldihydrolipoyllysine + Tetrahydrofolate <=> Dihydrolipoylprotein + 5,10-Methylenetetrahydrofolate + Ammonia (R04125, EC 2.1.2.10). Catalysed by glycine cleavage system T protein (aminomethyltransferase): gcvT (K0B96_07915).
(3) Dihydrolipoylprotein <=> Lipoylprotein. Dihydrolipoylprotein + NAD+ <=> Lipoylprotein + NADH + H+ (R03815, EC 1.8.1.4). Catalysed by dihydrolipoyl dehydrogenase: lpdA.
(4) From the substrate of step 2: Glycine + Tetrahydrofolate <=> Ammonia + 5,10-Methylenetetrahydrofolate. Glycine + Tetrahydrofolate + NAD+ <=> 5,10-Methylenetetrahydrofolate + Ammonia + CO2 + NADH + H+ (R01221, EC 1.4.1.27). Catalysed by glycine cleavage system P protein (glycine dehydrogenase): gcvP; dihydrolipoyl dehydrogenase: lpdA; glycine cleavage system T protein (aminomethyltransferase): gcvT; glycine cleavage system H protein: gcvH (K0B96_07920).

Leucine biosynthesis, 2-oxoisovalerate => 2-oxoisocaproate (module M00432, complete in this genome):
(1) 3-Methyl-2-oxobutanoic acid + Acetyl-CoA <=> alpha-Isopropylmalate. alpha-Isopropylmalate + CoA <=> Acetyl-CoA + 3-Methyl-2-oxobutanoic acid + H2O (R01213, EC 2.3.3.13). Catalysed by 2-isopropylmalate synthase: leuA (K0B96_04480), cimA (K0B96_06430).
(2) alpha-Isopropylmalate => (2R,3S)-3-Isopropylmalate. alpha-Isopropylmalate <=> 2-Isopropylmaleate + H2O (R03968, EC 4.2.1.33). Catalysed by 3-isopropylmalate/(R)-2-methylmalate dehydratase large subunit: leuC (K0B96_07360); 3-isopropylmalate/(R)-2-methylmalate dehydratase small subunit: leuD (K0B96_07365). Then: (2R,3S)-3-Isopropylmalate <=> 2-Isopropylmaleate + H2O (R04001, EC 4.2.1.33). Catalysed by 3-isopropylmalate/(R)-2-methylmalate dehydratase large subunit: leuC; 3-isopropylmalate/(R)-2-methylmalate dehydratase small subunit: leuD.
(3) (2R,3S)-3-Isopropylmalate <=> 4-Methyl-2-oxopentanoate. (2R,3S)-3-Isopropylmalate + NAD+ <=> (2S)-2-Isopropyl-3-oxosuccinate + NADH + H+ (R04426, EC 1.1.1.85). Catalysed by 3-isopropylmalate dehydrogenase: leuB (K0B96_10345). Then: 4-Methyl-2-oxopentanoate + CO2 <=> (2S)-2-Isopropyl-3-oxosuccinate (R01652). Non-enzymatic.

Fatty acid biosynthesis, initiation (module M00082, complete in this genome):
(1) Acetyl-CoA <=> Malonyl-CoA. ATP + Acetyl-CoA + HCO3- <=> ADP + Orthophosphate + Malonyl-CoA (R00742, EC 6.4.1.2). Catalysed by acetyl-CoA carboxylase, biotin carboxylase subunit: accC (K0B96_02145); acetyl-CoA carboxylase carboxyl transferase subunit alpha: K0B96_11475; acetyl-CoA carboxylase carboxyl transferase subunit beta: accD (K0B96_07250); acetyl-CoA carboxylase biotin carboxyl carrier protein: accB (K0B96_02150).
(2) Malonyl-CoA <=> Malonyl-[acyl-carrier protein]. Malonyl-CoA + Acyl-carrier protein <=> CoA + Malonyl-[acyl-carrier protein] (R01626, EC 2.3.1.39). Catalysed by [acyl-carrier-protein] S-malonyltransferase: fabD (K0B96_08375).
(3) From the substrate of step 1: Acetyl-CoA <=> Acetyl-[acyl-carrier protein]. Reaction R01624. No gene is listed for this step.
(4) Acetyl-[acyl-carrier protein] + Malonyl-[acyl-carrier protein] <=> Acetoacetyl-[acp]. Reaction R04355 (K0B96_03060, K0B96_03075, K0B96_04820, fabF, K0B96_08435, K0B96_11070), as in step 1 of module M00083.
- Alternative to steps 3-4: Acetyl-CoA + Malonyl-[acyl-carrier protein] <=> Acetoacetyl-[acp]. Acetyl-CoA + Malonyl-[acyl-carrier protein] <=> Acetoacetyl-[acp] + CoA + CO2 (R10707, EC 2.3.1.180). Catalysed by 3-oxoacyl-[acyl-carrier-protein] synthase III: K0B96_06060.

Lipoic acid biosynthesis, plants and bacteria, octanoyl-ACP => dihydrolipoyl-E2/H (module M00881, complete in this genome):
(1) Octanoyl-[acp] <=> [Lipoyl-carrier protein E2]-N6-octanoyl-L-lysine. Octanoyl-[acp] + Lipoyl-carrier protein E2 <=> [Lipoyl-carrier protein E2]-N6-octanoyl-L-lysine + Acyl-carrier protein (R12427, EC 2.3.1.181). Catalysed by lipoyl(octanoyl) transferase: lipB (K0B96_05110).
(2) [Lipoyl-carrier protein E2]-N6-octanoyl-L-lysine <=> Enzyme N6-(dihydrolipoyl)lysine. [Lipoyl-carrier protein E2]-N6-octanoyl-L-lysine + [Fe-S] cluster scaffold protein carrying a [4Fe-4S]2+ cluster + 2 S-Adenosyl-L-methionine + 2 Reduced [2Fe-2S] ferredoxin + 8 H+ <=> Enzyme N6-(dihydrolipoyl)lysine + [Fe-S] cluster scaffold protein + 2 Hydrogen sulfide + 4 Fe2+ + 2 L-Methionine + 2 5'-Deoxyadenosine + 2 Oxidized [2Fe-2S] ferredoxin (R12423, EC 2.8.1.8). Catalysed by lipoyl synthase: lipA (K0B96_05105).
(3) From the substrate of step 1: Octanoyl-[acp] <=> [Glycine cleavage system H]-N6-octanoyl-L-lysine. Octanoyl-[acp] + Glycine cleavage system H <=> [Glycine cleavage system H]-N6-octanoyl-L-lysine + Acyl-carrier protein (R12428, EC 2.3.1.181). Catalysed by lipoyl(octanoyl) transferase: lipB; lipoyl(octanoyl) transferase: K0B96_16675.
(4) [Glycine cleavage system H]-N6-octanoyl-L-lysine <=> Dihydrolipoylprotein. [Glycine cleavage system H]-N6-octanoyl-L-lysine + [Fe-S] cluster scaffold protein carrying a [4Fe-4S]2+ cluster + 2 S-Adenosyl-L-methionine + 2 Reduced [2Fe-2S] ferredoxin + 8 H+ <=> Dihydrolipoylprotein + [Fe-S] cluster scaffold protein + 2 Hydrogen sulfide + 4 Fe2+ + 2 L-Methionine + 2 5'-Deoxyadenosine + 2 Oxidized [2Fe-2S] ferredoxin (R12424, EC 2.8.1.8). Catalysed by lipoyl synthase: lipA.

UDP-GlcNAc biosynthesis, prokaryotes, Fru-6P => UDP-GlcNAc (module M00909, complete in this genome):
(1) D-Fructose 6-phosphate <=> D-Glucosamine 6-phosphate. L-Glutamine + D-Fructose 6-phosphate <=> L-Glutamate + D-Glucosamine 6-phosphate (R00768, EC 2.6.1.16). Catalysed by glutamine---fructose-6-phosphate transaminase (isomerizing): glmS (K0B96_05940).
(2) D-Glucosamine 6-phosphate <=> alpha-D-Glucosamine 1-phosphate. alpha-D-Glucosamine 1-phosphate <=> D-Glucosamine 6-phosphate (R02060, EC 5.4.2.10). Catalysed by phosphoglucosamine mutase: glmM (K0B96_06085).
(3) alpha-D-Glucosamine 1-phosphate <=> N-Acetyl-alpha-D-glucosamine 1-phosphate. Acetyl-CoA + alpha-D-Glucosamine 1-phosphate <=> CoA + N-Acetyl-alpha-D-glucosamine 1-phosphate (R05332, EC 2.3.1.157). Catalysed by bifunctional UDP-N-acetylglucosamine pyrophosphorylase / glucosamine-1-phosphate N-acetyltransferase: K0B96_12860.
(4) N-Acetyl-alpha-D-glucosamine 1-phosphate <=> UDP-N-acetyl-alpha-D-glucosamine. UTP + N-Acetyl-alpha-D-glucosamine 1-phosphate <=> Diphosphate + UDP-N-acetyl-alpha-D-glucosamine (R00416, EC 2.7.7.23). Catalysed by bifunctional UDP-N-acetylglucosamine pyrophosphorylase / glucosamine-1-phosphate N-acetyltransferase: K0B96_12860.

Proline biosynthesis, glutamate => proline (module M00015, complete in this genome):
(1) L-Glutamate <=> L-Glutamyl 5-phosphate. ATP + L-Glutamate <=> ADP + L-Glutamyl 5-phosphate (R00239, EC 2.7.2.11). Catalysed by glutamate 5-kinase: proB (K0B96_11405).
(2) L-Glutamyl 5-phosphate <=> L-Glutamate 5-semialdehyde. L-Glutamate 5-semialdehyde + Orthophosphate + NADP+ <=> L-Glutamyl 5-phosphate + NADPH + H+ (R03313, EC 1.2.1.41). Catalysed by glutamate-5-semialdehyde dehydrogenase: K0B96_05385.
(3) L-Glutamate 5-semialdehyde <=> (S)-1-Pyrroline-5-carboxylate. L-Glutamate 5-semialdehyde <=> (S)-1-Pyrroline-5-carboxylate + H2O (R03314). Non-enzymatic.
(4) (S)-1-Pyrroline-5-carboxylate <=> L-Proline. L-Proline + NADP+ <=> (S)-1-Pyrroline-5-carboxylate + NADPH + H+ (R01251, EC 1.5.1.2). Catalysed by pyrroline-5-carboxylate reductase: proC (K0B96_04085).

Phosphatidylethanolamine (PE) biosynthesis, PA => PS => PE (module M00093, complete in this genome):
(1) Phosphatidate <=> CDP-diacylglycerol. CTP + Phosphatidate <=> Diphosphate + CDP-diacylglycerol (R01799, EC 2.7.7.41). Catalysed by phosphatidate cytidylyltransferase: K0B96_09555.
(2) CDP-diacylglycerol <=> Phosphatidylserine. CDP-diacylglycerol + L-Serine <=> CMP + Phosphatidylserine (R01800, EC 2.7.8.8). Catalysed by CDP-diacylglycerol---serine O-phosphatidyltransferase: pssA (K0B96_17165).
(3) Phosphatidylserine <=> Phosphatidylethanolamine. Phosphatidylserine <=> Phosphatidylethanolamine + CO2 (R02055, EC 4.1.1.65). Catalysed by phosphatidylserine decarboxylase: asd (K0B96_02885).

Arginine biosynthesis, ornithine => arginine (module M00844, complete in this genome):
(1) Carbamoyl phosphate + L-Ornithine <=> L-Citrulline. Carbamoyl phosphate + L-Ornithine <=> Orthophosphate + L-Citrulline (R01398, EC 2.1.3.3). Catalysed by ornithine carbamoyltransferase: argF (K0B96_01600).
(2) L-Citrulline + L-Aspartate <=> N-(L-Arginino)succinate. ATP + L-Citrulline + L-Aspartate <=> AMP + Diphosphate + N-(L-Arginino)succinate (R01954, EC 6.3.4.5). Catalysed by argininosuccinate synthase: K0B96_01605.
(3) N-(L-Arginino)succinate <=> L-Arginine + Fumarate. N-(L-Arginino)succinate <=> Fumarate + L-Arginine (R01086, EC 4.3.2.1). Catalysed by argininosuccinate lyase: argH (K0B96_13905).

Glycogen biosynthesis, glucose-1P => glycogen/starch (module M00854, complete in this genome):
(1) D-Glucose 1-phosphate <=> UDP-glucose. Reaction R00289. No gene is listed for this step.
(2) UDP-glucose <=> Amylose. Reaction R00292. No gene is listed for this step.
(3) From the substrate of step 1: D-Glucose 1-phosphate <=> ADP-glucose. ATP + D-Glucose 1-phosphate <=> Diphosphate + ADP-glucose (R00948, EC 2.7.7.27). Catalysed by glucose-1-phosphate adenylyltransferase: K0B96_05945.
(4) ADP-glucose <=> Amylose. ADP-glucose + Amylose <=> ADP + Amylose (R02421, EC 2.4.1.21). Catalysed by starch synthase: glgA (K0B96_08950).
(5) Amylose <=> Starch (R02110, EC 2.4.1.18). Catalysed by 1,4-alpha-glucan branching enzyme: treZ (K0B96_02970), glgB (K0B96_08495).

Cysteine biosynthesis, serine => cysteine (module M00021, complete in this genome):
(1) L-Serine <=> O-Acetyl-L-serine. L-Serine + Acetyl-CoA <=> O-Acetyl-L-serine + CoA (R00586, EC 2.3.1.30). Catalysed by serine O-acetyltransferase: K0B96_12055.
(2) O-Acetyl-L-serine + Hydrogen sulfide <=> L-Cysteine. O-Acetyl-L-serine + Hydrogen sulfide <=> L-Cysteine + Acetate (R00897, EC 2.5.1.47). Catalysed by cysteine synthase: cysK (K0B96_05000), cysK (K0B96_16435).

Glycogen degradation, glycogen => glucose-6P (module M00855, complete in this genome):
(1) Starch <=> D-Glucose 1-phosphate. Starch + Orthophosphate <=> Amylose + D-Glucose 1-phosphate (R02111, EC 2.4.1.1). Catalysed by glycogen phosphorylase: K0B96_13895; 4-alpha-glucanotransferase: malQ (K0B96_08390); pullulanase: K0B96_12200.
(2) D-Glucose 1-phosphate <=> D-Glucose 6-phosphate (R08639, EC 5.4.2.2). Catalysed by phosphoglucomutase: pgm (K0B96_02870), K0B96_09520.

Proline degradation, proline => glutamate (module M00970, complete in this genome):
(1) L-Proline <=> (S)-1-Pyrroline-5-carboxylate. L-Proline + Quinone <=> (S)-1-Pyrroline-5-carboxylate + Hydroquinone (R01253, EC 1.5.5.2). Catalysed by RHH-type transcriptional regulator, proline utilization regulon repressor / proline dehydrogenase / delta 1-pyrroline-5-carboxylate dehydrogenase: K0B96_02180.
(2) (S)-1-Pyrroline-5-carboxylate <=> L-Glutamate 5-semialdehyde. L-Glutamate 5-semialdehyde <=> (S)-1-Pyrroline-5-carboxylate + H2O (R03314). Non-enzymatic.
(3) L-Glutamate 5-semialdehyde <=> L-Glutamate. L-Glutamate 5-semialdehyde + NADP+ + H2O <=> L-Glutamate + NADPH + H+ (R13148, EC 1.2.1.88). Catalysed by RHH-type transcriptional regulator, proline utilization regulon repressor / proline dehydrogenase / delta 1-pyrroline-5-carboxylate dehydrogenase: K0B96_02180.

GDP-L-Fuc biosynthesis, GDP-Man => GDP-L-Fuc (module M01016, complete in this genome):
(1) GDP-mannose <=> GDP-4-dehydro-6-deoxy-D-mannose. GDP-mannose <=> GDP-4-dehydro-6-deoxy-D-mannose + H2O (R00888, EC 4.2.1.47). Catalysed by GDPmannose 4,6-dehydratase: gmd (K0B96_03995), K0B96_04000.
(2) GDP-4-dehydro-6-deoxy-D-mannose <=> GDP-L-fucose. GDP-L-fucose + NADP+ <=> GDP-4-dehydro-6-deoxy-D-mannose + NADPH + H+ (R05692, EC 1.1.1.271). Catalysed by GDP-L-fucose synthase: K0B96_11265.

UDP-GlcA/GalA biosynthesis, UDP-Glc => UDP-GlcA => UDP-GalA (module M00999, complete in this genome):
(1) UDP-glucose <=> UDP-glucuronate. UDP-glucose + H2O + 2 NAD+ <=> UDP-glucuronate + 2 NADH + 2 H+ (R00286, EC 1.1.1.22). Catalysed by UDPglucose 6-dehydrogenase: K0B96_07295.
(2) UDP-glucuronate <=> UDP-D-galacturonate (R01385, EC 5.1.3.6). Catalysed by UDP-glucuronate 4-epimerase: K0B96_16935.

Reductive citrate cycle (Arnon-Buchanan cycle) (module M00173, partly present):
(1) Acetyl-CoA <=> Pyruvate. Reaction R01196 or R10866. No gene is listed for this step.
(2) Pyruvate <=> Phosphoenolpyruvate. ATP + Pyruvate + Orthophosphate <=> AMP + Phosphoenolpyruvate + Diphosphate (R00206, EC 2.7.9.1). Catalysed by pyruvate, orthophosphate dikinase: ppdK (K0B96_08780).
(3) Phosphoenolpyruvate <=> Oxaloacetate. Orthophosphate + Oxaloacetate <=> H2O + Phosphoenolpyruvate + CO2 (R00345, EC 4.1.1.31). Catalysed by phosphoenolpyruvate carboxylase: ppc (K0B96_08500).
- Alternative to steps 2-3: Pyruvate <=> Oxaloacetate. ATP + Pyruvate + HCO3- <=> ADP + Orthophosphate + Oxaloacetate (R00344, EC 6.4.1.1). Catalysed by pyruvate carboxylase: K0B96_00430.
(4) Oxaloacetate <=> (S)-Malate. Reaction R00342 (K0B96_01730), as in step 10 of module M00009.
